One subsystem of Stanieria-Cyanosphaera (paromita98/RECONSTRUCTION-OF-GENOME-SCALE-METABOLIC-MODEL), a genome-scale metabolic model of Stanieria cyanosphaera: 7 reactions and 4 genes.

1. ATP:sulfate adenylyltransferase, EC 2.7.7.4
   ATP + Sulfate <-> PPi + APS  (cytosol)
   Genes: NC_019748_1_2365130_2366248
   KEGG R00529; MetaNetX MNXR104240

2. ATP:adenylylsulfate 3'-phosphotransferase, EC 2.7.1.25
   ATP + APS -> H+ + ADP + 3-phosphoadenylylsulfate  (cytosol)
   Genes: NC_019748_1_752518_753045
   KEGG R00509; MetaNetX MNXR95159

3. adenosine 3',5'-bisphosphate,sulfite:oxidized-thioredoxin oxidoreductase (3'-phosphoadenosine-5'-phosphosulfate -forming), EC 1.8.4.8
   3-phosphoadenylylsulfate + trdrd -> H+ + Adenosine 3-5-bisphosphate + Sulfite + trdox  (cytosol)
   Genes: NC_019748_1_4710724_4709993
   KEGG R02021; MetaNetX MNXR102376

4. sulphite reductase, EC 1.8.7.1
   6 H+ + Sulfite + 6 Reducedferredoxin -> 3 H2O + H2S + 6 Oxidizedferredoxin  (cytosol)
   Genes: NC_019748_1_1706611_1708116

5. phosphoadenylyl-sulfate reductase (glutaredoxin), EC 1.8.4.8
   3-phosphoadenylylsulfate + glutaredoxin (reduced) -> H+ + Adenosine 3-5-bisphosphate + Sulfite + glutaredoxin (oxidized)  (cytosol)
   Genes: NC_019748_1_4710724_4709993

6. ATP:selenate adenylyltransferase, EC 2.7.7.4
   ATP + Selenate -> PPi + H+ + Adenylylselenate  (cytosol)
   Genes: NC_019748_1_2365130_2366248
   KEGG R04929; MetaNetX MNXR109227

7. ATP:adenylylsulfate 3'-phosphotransferase, EC 2.7.1.25
   ATP + Adenylylselenate -> H+ + ADP + 3'-Phosphoadenylylselenate  (cytosol)
   Genes: NC_019748_1_752518_753045
   KEGG R04928; MetaNetX MNXR109226

Genes: NC_019748_1_752518_753045, NC_019748_1_2365130_2366248, NC_019748_1_4710724_4709993, NC_019748_1_1706611_1708116

Subsystem: PWY1ZNC-1